Benzoate degradation in Thermosipho africanus (strain TCF52B)
Subsystem of Path2Models BMID000000140764, a genome-scale metabolic model of Thermosipho africanus (strain TCF52B). It holds 9 reactions and 5 genes.
The model assigns no subsystems; reactions are grouped by the KEGG pathway of their KEGG reaction, so a group may be only a fragment of its pathway. Arrows are two-way because the pipeline did not curate directions.

- CoA + acetoacetyl-CoA(4-) <-> 2 acetyl-CoA(4-) in the intracellular. Acetyl-CoA:acetyl-CoA C-acetyltransferase (EC 2.3.1.16, 2.3.1.9), encoded by THA_1440. KEGG R00238.
- H(+) + NADH(2-) + acetyl-CoA(4-) <-> CoA + acetaldehyde + NAD(+) in the intracellular. acetaldehyde:NAD+ oxidoreductase (CoA-acetylating) (EC 1.2.1.10), no gene assigned. KEGG R00228.
- H(+) + cis,cis-muconate <-> 5-oxo-2,5-dihydro-2-furylacetate in the intracellular. 2,5-Dihydro-5-oxofuran-2-acetate lyase (decyclizing) (EC 5.5.1.1), encoded by MetaCyc_GJOH_1984_MONOMER. KEGG R03959, R06989.
- H(+) + 3-carboxy-cis,cis-muconate(3-) <-> 2-(carboxylatomethyl)-5-oxo-2,5-dihydro-2-furoate(2-) in the intracellular. 2-Carboxy-2,5-dihydro-5-oxofuran-2-acetate lyase (decyclizing) (EC 5.5.1.2), encoded by MetaCyc_GJOH_1583_MONOMER. KEGG R03307.
- H(+) + 2-(carboxylatomethyl)-5-oxo-2,5-dihydro-2-furoate(2-) <-> CO(2) + 5-oxo-4,5-dihydro-2-furylacetate in the intracellular. 4-Carboxymuconolactone carboxy-lyase (EC 4.1.1.44), encoded by MetaCyc_GJOH_217_MONOMER. KEGG R03470.
- H2O + 5-oxo-4,5-dihydro-2-furylacetate <-> H(+) + 3-oxoadipate in the intracellular. 4-carboxymethylbut-3-en-4-olide enol-lactonohydrolase (EC 3.1.1.24), no gene assigned. KEGG R02991.
- H(+) + trans-glutaconyl-CoA <-> CO(2) + crotonoyl-CoA(4-) in the intracellular. Glutaconyl-1-CoA carboxy-lyase (EC 1.3.8.6, 4.1.1.70), encoded by MetaCyc_GJOH_1450_MONOMER. KEGG R03028.
- H2O + crotonoyl-CoA(4-) <-> (S)-3-hydroxybutanoyl-CoA(4-) in the intracellular. (S)-3-Hydroxybutanoyl-CoA hydro-lyase (EC 4.2.1.-, 4.2.1.116, 4.2.1.17, 4.2.1.55), no gene assigned. KEGG R03026.
- 2 H(+) + 3-carboxy-cis,cis-muconate(3-) <-> 3,4-dihydroxybenzoate + dioxygen in the intracellular. Protocatechuate:oxygen 3,4-oxidoreductase (decyclizing) (EC 1.13.11.3), no gene assigned. KEGG R01631.

Genes: THA_1440, MetaCyc_GJOH_1984_MONOMER, MetaCyc_GJOH_217_MONOMER, MetaCyc_GJOH_1583_MONOMER, MetaCyc_GJOH_1450_MONOMER